Oxidative Phosphorylation in Escherichia coli
Subsystem of Escherichia coli (SysBioChalmers/MESBcourse), a genome-scale metabolic model of Escherichia coli. It holds 48 reactions and 94 genes.

- ADP [cytoplasm] + 4 H+ [periplasm] + Phosphate [cytoplasm] ⇌ ATP [cytoplasm] + H2O [cytoplasm] + 3 H+ [cytoplasm]. ATP synthase (four protons for one ATP) (periplasm) (EC 3.6.3.14), encoded by (ECD_03620 and ECD_03621 and ECD_03622 and ECD_03615 and ECD_03616 and ECD_03617 and ECD_03618 and ECD_03619 and ECD_03623) or (ECD_03620 and ECD_03621 and ECD_03622 and ECD_03615 and ECD_03616 and ECD_03617 and ECD_03618 and ECD_03619).
- ATP + CoA + L-Carnitine → ADP + L-Carnitinyl-CoA + Phosphate in the cytoplasm. Carnitine-CoA Ligase, encoded by ECD_00041.
- L-Carnitinyl-CoA ⇌ D-carnitinyl-CoA in the cytoplasm. carnitine-CoA racemase (EC 5.1.1), encoded by ECD_00040.
- L-Carnitinyl-CoA ⇌ crotonobetainyl-CoA + H2O in the cytoplasm. Carnityl-CoA dehydratse (EC 4.2.1.149), encoded by ECD_00040.
- ATP + CoA + D-Carnitine → ADP + D-carnitinyl-CoA + Phosphate in the cytoplasm. D-Carnitine-CoA Ligase, encoded by ECD_00041.
- ATP + CoA + crotonobetaine → ADP + crotonobetainyl-CoA + Phosphate in the cytoplasm. Crotonobetaine-CoA Ligase, encoded by ECD_00041.
- 2 H+ [cytoplasm] + 0.5 O2 [cytoplasm] + Ubiquinol-8 [cytoplasm] → H2O [cytoplasm] + 2 H+ [periplasm] + Ubiquinone-8 [cytoplasm]. cytochrome oxidase bd (ubiquinol-8: 2 protons) (periplasm), encoded by (ECD_00981 and ECD_00982) or (ECD_00692 and ECD_00693).
- 4 H+ [cytoplasm] + 0.5 O2 [cytoplasm] + Ubiquinol-8 [cytoplasm] → H2O [cytoplasm] + 4 H+ [periplasm] + Ubiquinone-8 [cytoplasm]. cytochrome oxidase bo3 (ubiquinol-8: 4 protons) (periplasm), encoded by ECD_00380 and ECD_00381 and ECD_00382 and ECD_00383.
- Formate [periplasm] + 2 H+ [cytoplasm] + Ubiquinone-8 [cytoplasm] → CO2 [periplasm] + H+ [periplasm] + Ubiquinol-8 [cytoplasm]. formate dehydrogenase (quinone-8) (periplasm), encoded by (ECD_03777 and ECD_03778 and ECD_01432) or (ECD_01432 and ECD_01433 and ECD_01434).
- Glycerol 3-phosphate + Ubiquinone-8 → Dihydroxyacetone phosphate + Ubiquinol-8 in the cytoplasm. glycerol-3-phosphate dehydrogenase (ubiquinone-8), encoded by (ECD_02167 and ECD_02168 and ECD_02169) or ECD_03277.
- D-Glucose [periplasm] + H2O [periplasm] + Ubiquinone-8 [cytoplasm] → D-Gluconate [periplasm] + H+ [periplasm] + Ubiquinol-8 [cytoplasm]. Glucose dehydrogenase (ubiquinone-8 as acceptor) (periplasm), encoded by ECD_00123 or ECD_00804.
- H2 [cytoplasm] + 2 H+ [cytoplasm] + Ubiquinone-8 [cytoplasm] → 2 H+ [periplasm] + Ubiquinol-8 [cytoplasm]. hydrogenase (ubiquinone-8: 2 protons) (periplasm), encoded by (ECD_00975 and ECD_00976 and ECD_00977) or (ECD_02870 and ECD_02871 and ECD_02872 and ECD_02873) or (ECD_02569 and ECD_02570 and ECD_02571 and ECD_02572 and ECD_02573 and ECD_02574).
- L-Lactate + Ubiquinone-8 → Pyruvate + Ubiquinol-8 in the cytoplasm. L-Lactate dehydrogenase (ubiquinone), encoded by ECD_03463 or (ECD_00262 and ECD_00263 and ECD_00264).
- H2O + Pyruvate + Ubiquinone-8 → Acetate + CO2 + Ubiquinol-8 in the cytoplasm. pyruvate oxidase, encoded by ECD_00876.
- D-Lactate + Ubiquinone-8 → Pyruvate + Ubiquinol-8 in the cytoplasm. D-lactate dehydrogenase, encoded by ECD_02063.
- 4 H+ [cytoplasm] + NADH [cytoplasm] + Ubiquinone-8 [cytoplasm] → 3 H+ [periplasm] + NAD+ [cytoplasm] + Ubiquinol-8 [cytoplasm]. NADH dehydrogenase (ubiquinone-8 & 3 protons) (periplasm) (EC 1.6.5.3), encoded by ECD_02201 and ECD_02202 and ECD_02203 and ECD_02204 and ECD_02205 and ECD_02206 and ECD_02207 and ECD_02208 and ECD_02209 and ECD_02210 and ECD_02211 and ECD_02212 and ECD_02213.
- H+ + NADH + Ubiquinone-8 → NAD+ + Ubiquinol-8 in the cytoplasm. NADH dehydrogenase (ubiquinone-8 ), encoded by ECD_01105.
- H+ + NADPH + Ubiquinone-8 → NADP+ + Ubiquinol-8 in the cytoplasm. NADPH Quinone Reductase (Ubiquinone-8), encoded by ECD_02900.
- NAD+ + NADPH → NADH + NADP+ in the cytoplasm. NAD transhydrogenase (EC 1.6.1.1, 1.6.1.2, 1.6.1.3), encoded by ECD_03847 or (ECD_01571 and ECD_01572).
- 2 H+ [cytoplasm] + Nitrate [cytoplasm] + Ubiquinol-8 [cytoplasm] → H2O [cytoplasm] + 2 H+ [periplasm] + Nitrite [cytoplasm] + Ubiquinone-8 [cytoplasm]. Nitrate reductase (Ubiquinol-8) (periplasm), encoded by (ECD_01423 and ECD_01424 and ECD_01425 and ECD_01426) or (ECD_01202 and ECD_01203 and ECD_01204 and ECD_01205).
- 5 H+ + 3 NADH + Nitrite → 2 H2O + 3 NAD+ + Ammonium in the cytoplasm. nitrite Reductase (NADH) (EC 1.7.1.15, 1.7.1.4), encoded by ECD_03216 and ECD_03217.
- ATP + Diphosphate ⇌ ADP + Inorganic triphosphate in the cytoplasm. polyphosphate kinase, encoded by ECD_02393.
- ATP + Phosphate ⇌ ADP + Diphosphate in the cytoplasm. polyphosphate kinase, encoded by ECD_02393.
- 2 O2 + Ubiquinol-8 → 2 H+ + 2 Superoxide anion + Ubiquinone-8 in the cytoplasm. quinol monooxygenase (Ubiquinol-8), encoded by ECD_02901.
- Ubiquinone-8 + Succinate → Fumarate + Ubiquinol-8 in the cytoplasm. succinate dehydrogenase (irreversible), encoded by ECD_00681 and ECD_00682 and ECD_00683 and ECD_00684.
- 2 H+ [periplasm] + NADH [cytoplasm] + NADP+ [cytoplasm] → 2 H+ [cytoplasm] + NAD+ [cytoplasm] + NADPH [cytoplasm]. NAD(P) transhydrogenase (periplasm) (EC 1.6.1.1), encoded by ECD_01571 and ECD_01572.
- H+ + NADPH + Oxidized thioredoxin → NADP+ + Reduced thioredoxin in the cytoplasm. thioredoxin reductase (NADPH) (EC 1.6.4.5, 1.8.1.9), encoded by (ECD_03659 and ECD_00892) or (ECD_00892 and ECD_02476).
- 2 H+ [cytoplasm] + Menaquinol 8 [cytoplasm] + 0.5 O2 [cytoplasm] → H2O [cytoplasm] + 2 H+ [periplasm] + Menaquinone 8 [cytoplasm]. cytochrome oxidase bd (menaquinol-8: 2 protons) (periplasm), encoded by ECD_00981 and ECD_00982.
- Formate [periplasm] + 2 H+ [cytoplasm] + Menaquinone 8 [cytoplasm] → CO2 [periplasm] + H+ [periplasm] + Menaquinol 8 [cytoplasm]. Formate Dehydrogenase (menaquinone-8) (periplasm), encoded by (ECD_01432 and ECD_01433 and ECD_01434) or (ECD_03777 and ECD_03778 and ECD_01432).
- Dimethyl sulfoxide + Menaquinol 8 → Dimethyl sulfide + H2O + Menaquinone 8 in the cytoplasm. Dimethyl sulfoxide reductase (Menaquinol 8), encoded by ECD_01556 and ECD_01557 and ECD_01558 and ECD_01559.
- Glycerol 3-phosphate + Menaquinone 8 → Dihydroxyacetone phosphate + Menaquinol 8 in the cytoplasm. glycerol-3-phosphate dehydrogenase (menaquinone-8), encoded by ECD_02167 and ECD_02168 and ECD_02169.
- Dimethyl sulfoxide [periplasm] + Menaquinol 8 [cytoplasm] → Dimethyl sulfide [periplasm] + H2O [periplasm] + Menaquinone 8 [cytoplasm]. Dimethyl sulfoxide reductase (Menaquinol 8) (periplasm), encoded by ECD_01843 and ECD_01844.
- H2 [cytoplasm] + 2 H+ [cytoplasm] + Menaquinone 8 [cytoplasm] → 2 H+ [periplasm] + Menaquinol 8 [cytoplasm]. Hydrogenase (menaquinone8: 2 protons) (periplasm), encoded by (ECD_00975 and ECD_00976 and ECD_00977) or (ECD_02870 and ECD_02871 and ECD_02872 and ECD_02873).
- 2 H+ [cytoplasm] + Menaquinol 8 [cytoplasm] + Nitrate [cytoplasm] → H2O [cytoplasm] + 2 H+ [periplasm] + Menaquinone 8 [cytoplasm] + Nitrite [cytoplasm]. Nitrate reductase (Menaquinol-8) (periplasm), encoded by (ECD_01423 and ECD_01424 and ECD_01425 and ECD_01426) or (ECD_01202 and ECD_01203 and ECD_01204 and ECD_01205).
- L-Lactate + Menaquinone 8 → Menaquinol 8 + Pyruvate in the cytoplasm. L-Lactate dehydrogenase (menaquinone), encoded by ECD_03463 or (ECD_00262 and ECD_00263 and ECD_00264).
- Menaquinol 8 + 2 O2 → 2 H+ + Menaquinone 8 + 2 Superoxide anion in the cytoplasm. quinol monooxygenase (menaquinol 8), encoded by ECD_02901.
- H+ + Menaquinone 8 + NADH → Menaquinol 8 + NAD+ in the cytoplasm. NADH dehydrogenase (menaquinone-8 & 0 protons), encoded by ECD_01105.
- H+ + Menaquinol 8 + Trimethylamine N-oxide → H2O + Menaquinone 8 + trimethylamine in the cytoplasm. Trimethylamine N-oxide reductase (menaquinol 8), encoded by ECD_01556 and ECD_01557 and ECD_01558 and ECD_01559.
- 4 H+ [cytoplasm] + Menaquinone 8 [cytoplasm] + NADH [cytoplasm] → 3 H+ [periplasm] + Menaquinol 8 [cytoplasm] + NAD+ [cytoplasm]. NADH dehydrogenase (menaquinone-8 & 3 protons) (periplasm) (EC 1.6.5.3), encoded by ECD_02201 and ECD_02202 and ECD_02203 and ECD_02204 and ECD_02205 and ECD_02206 and ECD_02207 and ECD_02208 and ECD_02209 and ECD_02210 and ECD_02211 and ECD_02212 and ECD_02213.
- H+ [periplasm] + Menaquinol 8 [cytoplasm] + Trimethylamine N-oxide [periplasm] → H2O [periplasm] + Menaquinone 8 [cytoplasm] + trimethylamine [periplasm]. Trimethylamine N-oxide reductase (menaquinol 8) (periplasm), encoded by (ECD_00999 and ECD_01000) or (ECD_01843 and ECD_01844).
- H+ + Menaquinone 8 + NADPH → Menaquinol 8 + NADP+ in the cytoplasm. NADPH Quinone Reductase (Menaquinone-8), encoded by ECD_02900.
- 2-Demethylmenaquinol 8 [cytoplasm] + Dimethyl sulfoxide [periplasm] → 2-Demethylmenaquinone 8 [cytoplasm] + Dimethyl sulfide [periplasm] + H2O [periplasm]. Dimethyl sulfoxide reductase (Demethylmenaquinol 8) (periplasm), encoded by ECD_01843 and ECD_01844.
- 2-Demethylmenaquinone 8 + Glycerol 3-phosphate → 2-Demethylmenaquinol 8 + Dihydroxyacetone phosphate in the cytoplasm. glycerol-3-phosphate dehydrogenase (demethylmenaquinone-8) (EC 1.1.99.5), encoded by ECD_02167 and ECD_02168 and ECD_02169.
- 2-Demethylmenaquinol 8 [cytoplasm] + H+ [periplasm] + Trimethylamine N-oxide [periplasm] → 2-Demethylmenaquinone 8 [cytoplasm] + H2O [periplasm] + trimethylamine [periplasm]. Trimethylamine N-oxide reductase (demethylmenaquinol 8) (periplasm), encoded by (ECD_00999 and ECD_01000) or (ECD_01843 and ECD_01844).
- 2-Demethylmenaquinone 8 [cytoplasm] + H2 [cytoplasm] + 2 H+ [cytoplasm] → 2-Demethylmenaquinol 8 [cytoplasm] + 2 H+ [periplasm]. Hydrogenase (Demethylmenaquinone-8: 2 protons) (periplasm) (EC 1.18.99.1), encoded by (ECD_00975 and ECD_00976 and ECD_00977) or (ECD_02870 and ECD_02871 and ECD_02872 and ECD_02873).
- 2-Demethylmenaquinone 8 [cytoplasm] + 4 H+ [cytoplasm] + NADH [cytoplasm] → 2-Demethylmenaquinol 8 [cytoplasm] + 3 H+ [periplasm] + NAD+ [cytoplasm]. NADH dehydrogenase (demethylmenaquinone-8 & 3 protons) (periplasm) (EC 1.6.5.3), encoded by ECD_02201 and ECD_02202 and ECD_02203 and ECD_02204 and ECD_02205 and ECD_02206 and ECD_02207 and ECD_02208 and ECD_02209 and ECD_02210 and ECD_02211 and ECD_02212 and ECD_02213.
- 2-Demethylmenaquinone 8 + H+ + NADH → 2-Demethylmenaquinol 8 + NAD+ in the cytoplasm. NADH dehydrogenase (demethylmenaquinone-8 & 0 protons), encoded by ECD_01105.
- 2-Demethylmenaquinone 8 + H+ + NADPH → 2-Demethylmenaquinol 8 + NADP+ in the cytoplasm. NADPH Quinone Reductase (2-Demethylmenaquinone-8), encoded by ECD_02900.